L-methionine biosynthesis I in an organism or community that the file does not name
Subsystem of MJR8396C (wtscott31/megasphaera-mjr8396c-gem), a genome-scale metabolic model of an organism or community that the file does not name. It holds 20 reactions and 7 genes.

1. Succinyl-CoA:L-homoserine O-succinyltransferase, EC 2.3.1.46
   Succinyl-CoA + L-Homoserine -> CoA + O-Succinyl-L-homoserine  (cytosol)
   Genes: KQ958184_1_11
   KEGG R01777; MetaNetX MNXR100741

2. O-Succinyl-L-homoserine succinate-lyase (adding cysteine), EC 2.5.1.48
   H+ + Succinate + Cystathionine <-> L-Cysteine + O-Succinyl-L-homoserine  (cytosol)
   Genes: KQ958184_1_12 or KQ958210_1_53
   KEGG R02508; MetaNetX MNXR107552

3. L-Cysteine hydrogen-sulfide-lyase (deaminating; pyruvate-forming), EC 4.4.1.1, 4.4.1.28
   H2O + L-Cysteine -> H+ + Pyruvate + NH3 + H2S  (cytosol)
   Genes: KQ958157_1_3 or KQ958184_1_12 or KQ958206_1_67 or KQ958209_1_22 or KQ958210_1_53
   KEGG R00782; MetaNetX MNXR96994

4. L-Cystine L-Cysteine-lyase (deaminating), EC 4.4.1.1, 4.4.1.28
   H2O + L-Cystine <-> Pyruvate + NH3 + Thiocysteine  (cytosol)
   Genes: KQ958157_1_3 or KQ958184_1_12 or KQ958206_1_67 or KQ958209_1_22 or KQ958210_1_53
   KEGG R02408; MetaNetX MNXR96943

5. O4-succinyl-L-homoserine:hydrogen sulfide S-(3-amino-3-carboxypropyl)transferase, EC 2.5.1.48
   H2S + O-Succinyl-L-homoserine <-> Homocysteine + Succinate  (cytosol)
   Genes: KQ958184_1_12 or KQ958210_1_53
   KEGG R01288; MetaNetX MNXR104382

6. O4-succinyl-L-homoserine:L-selenocysteine Se-(3-amino-3-carboxypropyl)transferase, EC 2.5.1.48
   Selenocysteine + O-Succinylhomoserine <-> H+ + Succinate + Selenocystathionine  (cytosol)
   Genes: KQ958184_1_12 or KQ958210_1_53

7. O-Succinyl-L-homoserine succinate-lyase (adding cysteine), EC 2.5.1.48
   L-Cysteine + O-Succinyl-L-homoserine <-> H+ + Succinate + (2R)-2-azaniumyl-4-{[(2R)-2-azaniumyl-2-carboxylatoethyl]sulfanyl}butanoate  (cytosol)
   Genes: KQ958184_1_12 or KQ958210_1_53

8. L-cystathionine L-homocysteine-lyase (deaminating; pyruvate-forming), EC 4.4.1.13
   H2O + (2R)-2-azaniumyl-4-{[(2R)-2-azaniumyl-2-carboxylatoethyl]sulfanyl}butanoate -> Pyruvate + NH3 + Homocysteine  (cytosol)
   Genes: KQ958184_1_12 or KQ958209_1_22 or KQ958210_1_53

9. 5-Methyltetrahydrofolate:L-homocysteine S-methyltransferase, EC 2.1.1.13
   Homocysteine + 5-Methyltetrahydrofolate -> L-Methionine + Tetrahydrofolate  (cytosol)
   Genes: KQ958176_1_52
   KEGG R00946; MetaNetX MNXR101481

10. 5-Methyltetrahydropteroyltri-L-glutamate:L-homocysteine S-methyltransferase, EC 2.1.1.14
   Homocysteine + 5-Methyltetrahydropteroyltri-L-glutamate -> L-Methionine + Tetrahydropteroyltri-L-glutamate  (cytosol)
   KEGG R04405; MetaNetX MNXR101555

11. 5-methyltetrahydropteroyltri-L-glutamate:L-selenohomocysteine Se-methyltransferase, EC 2.1.1.13
   5-Methyltetrahydropteroyltri-L-glutamate + Selenohomocysteine <-> Tetrahydropteroyltri-L-glutamate + Selenomethionine  (cytosol)
   Genes: KQ958176_1_52

12. Selenocystathionine L-homocysteine-lyase (deaminating), EC 4.4.1.13
   H2O + Selenocystathionine -> Pyruvate + NH3 + Selenohomocysteine  (cytosol)
   Genes: KQ958184_1_12 or KQ958209_1_22 or KQ958210_1_53
   KEGG R04941; MetaNetX MNXR104316

13. O-Acetylhomoserine succinate-lyase (adding cysteine), EC 2.5.1.48
   Selenocysteine + O-Acetylhomoserine <-> H+ + Acetate + Selenocystathionine  (cytosol)
   Genes: KQ958184_1_12 or KQ958210_1_53

14. O-Acetyl-L-homoserine succinate-lyase (adding cysteine), EC 2.5.1.48
   O-Acetyl-L-homoserine + L-Cysteine <-> H+ + Acetate + Cystathionine  (cytosol)
   Genes: KQ958184_1_12 or KQ958210_1_53

15. Cystathionine L-homocysteine-lyase (deaminating), EC 4.4.1.13
   H2O + Cystathionine -> Pyruvate + NH3 + Homocysteine  (cytosol)
   Genes: KQ958184_1_12 or KQ958209_1_22 or KQ958210_1_53

16. O-phosphorylhomoserine:selenocysteine Se-(3-amino-3-carboxypropyl)transferase, EC 2.5.1.48
   Selenocysteine + O-Phosphorylhomoserine <-> Phosphate + H+ + Selenocystathionine  (cytosol)
   Genes: KQ958184_1_12 or KQ958210_1_53
   KEGG R04944; MetaNetX MNXR109239

17. O-succinylhomoserine lyase (methanethiol), EC 2.5.1.48
   MTTL + O-Succinyl-L-homoserine -> H+ + L-Methionine + Succinate  (cytosol)
   Genes: KQ958184_1_12 or KQ958210_1_53

18. S-Alkyl-L-cysteine alkylthiol-lyase (deaminating), EC 4.4.1.13
   H2O + H+ + S-Alkyl-L-cysteine -> Pyruvate + NH3 + Alkyl thiol  (cytosol)
   Genes: KQ958184_1_12 or KQ958209_1_22 or KQ958210_1_53
   KEGG R02953; MetaNetX MNXR107849

19. RS-CH2-CH(NH3+)COO- thiol-lyase (deaminating), EC 4.4.1.13
   H2O + H+ + S-Aryl-L-cysteine -> Pyruvate + NH3 + RSH  (cytosol)
   Genes: KQ958184_1_12 or KQ958209_1_22 or KQ958210_1_53
   KEGG R03528; MetaNetX MNXR108231

20. O-phosphorylhomoserine:selenocysteine Se-(3-amino-3-carboxypropyl)transferase, EC 2.5.1.48
   O-Phospho-L-homoserine + Selenocysteine -> Phosphate + Selenocystathionine  (cytosol)
   Genes: KQ958184_1_12 or KQ958210_1_53

Genes: KQ958157_1_3, KQ958184_1_12, KQ958206_1_67, KQ958209_1_22, KQ958210_1_53, KQ958176_1_52, KQ958184_1_11